One subsystem of AGORA2 Escherichia coli MP021552 8, a genome-scale metabolic model of Escherichia coli MP021552 8, version 2.01: 22 reactions and 28 genes.

1. L-aspartate oxidase, EC 1.4.3.16
   L-aspartate + H2O + O2 => Hydrogen peroxide + Ammonium + Oxaloacetate  (cytosol)
   Genes: WP_001094499.1 or ECMP0215528_RS14720

2. L-aspartate oxidase, EC 1.4.3.16
   L-aspartate + Fumarate => H+ + Iminoaspartate + Succinate  (cytosol)

3. quinolinate synthase, EC 4.1.99.-
   Dihydroxyacetone phosphate + Iminoaspartate => 2 H2O + phosphate + quinolinate(2-)  (cytosol)
   Genes: 1116133.3.842.peg

4. Nicotinate-Nucleotide Diphosphorylase (Carboxylating), EC 2.4.2.19
   2 H+ + 5-Phospho-alpha-D-ribose 1-diphosphate + quinolinate(2-) => CO2 + Nicotinate D-ribonucleotide + Diphosphate  (cytosol)
   Genes: 1116133.3.163.peg

5. Nicotinate-Nucleotide Adenylyltransferase, EC 2.7.7.1, 2.7.7.18
   ATP + H+ + Nicotinate D-ribonucleotide => Deamino-NAD+ + Diphosphate  (cytosol)
   Genes: 1116133.3.687_4.peg

6. NAD synthase (nh3), EC 6.3.1.5, 6.3.5.1
   ATP + Deamino-NAD+ + Ammonium => AMP + H+ + NAD+ + Diphosphate  (cytosol)
   Genes: 1116133.3.2024.peg

7. NAD Synthase (Glutamine-Hydrolysing), EC 6.3.5.1
   ATP + Deamino-NAD+ + L-glutamine + H2O => AMP + L-glutamate + H+ + NAD+ + Diphosphate  (cytosol)
   Genes: WP_000970134.1

8. Deamino-NAD+ Nucleotidohydrolase, EC 3.6.1.9
   Deamino-NAD+ + H2O <=> AMP + 2 H+ + Nicotinate D-ribonucleotide  (cytosol)
   Genes: WP_001324361.1

9. Nicotinate-nucleotide dimethylbenzimidazole phosphoribosyltransferase, EC 2.4.2.21
   5,6-Dimethylbenzimidazole + Nicotinate D-ribonucleotide => N1-(5-Phospho-alpha-D-ribosyl)-5,6-dimethylbenzimidazole + H+ + Nicotinate  (cytosol)
   Genes: WP_001193786.1 or ECMP0215528_RS11375

10. NAPRTase, EC 2.4.2.11
   H+ + Nicotinate + 5-Phospho-alpha-D-ribose 1-diphosphate => Nicotinate D-ribonucleotide + Diphosphate  (cytosol)
   Genes: WP_001297200.1 or ECMP0215528_RS05395

11. Nicotinate D-Ribonucleotide Phosphohydrolase, EC 3.1.3.-, 3.1.3.5
   H2O + Nicotinate D-ribonucleotide => Nicotinate D-ribonucleoside + phosphate  (cytosol)
   Genes: ECMP0215528_RS02655

12. nucleotide phosphatase, EC 2.4.2.1
   H+ + Nicotinate + alpha-D-Ribose 1-phosphate <=> Nicotinate D-ribonucleoside + phosphate  (cytosol)
   Genes: ECMP0215528_RS00130 or (WP_000084573.1 or WP_000224877.1)

13. L-aspartate oxidase, EC 1.4.3.16
   L-aspartate + O2 => Hydrogen peroxide + H+ + Iminoaspartate  (cytosol)
   Genes: 1116133.3.2963.peg

14. NAD diphosphatase, EC 3.6.1.22, 3.6.1.9
   H2O + NAD+ => AMP + 2 H+ + NMN  (cytosol)
   Genes: WP_001324361.1

15. nicotinamide-nucleotide adenylyltransferase, EC 2.7.7.1, 2.7.7.18
   ATP + H+ + NMN => NAD+ + Diphosphate  (cytosol)
   Genes: ECMP0215528_RS00160 or ECMP0215528_RS03325

16. NMN phosphatase, EC 3.1.3.2
   ADP + H+ + NMN => ATP + N-Ribosylnicotinamide  (cytosol)
   Genes: ECMP0215528_RS00160 or ECMP0215528_RS00355

17. Purine-Nucleoside Phosphorylase, EC 2.4.2.-, 2.4.2.1
   phosphate + N-Ribosylnicotinamide <=> H+ + Nicotinamide + alpha-D-Ribose 1-phosphate  (cytosol)
   Genes: ECMP0215528_RS00130 or (WP_000084573.1 or WP_000224877.1)

18. nicotinamidase, EC 3.5.1.19
   H2O + Nicotinamide => Nicotinate + Ammonium  (cytosol)
   Genes: ECMP0215528_RS10165

19. NAD Kinase, EC 2.7.1.23
   ATP + NAD+ => ADP + H+ + NADP+  (cytosol)
   Genes: ECMP0215528_RS21705

20. NAD kinase (dTTP), EC 2.7.1.23
   dTTP + NAD+ => dTDP + H+ + NADP+  (cytosol)
   Genes: ECMP0215528_RS21705

21. NADP phosphatase, EC 3.1.3.-, 3.1.3.1, 3.1.3.2
   H2O + NADP+ => NAD+ + phosphate  (cytosol)
   Genes: WP_001299673.1

22. NAD(P) transhydrogenase (B-specific), EC 1.6.1.1
   NAD+ + NADPH <=> NADH + NADP+  (cytosol)
   Genes: (ECMP0215528_RS22465 or WP_001120810.1) or ECMP0215528_RS09300 or (WP_000014036.1 or ECMP0215528_RS09295)

Genes: WP_001094499.1, ECMP0215528_RS14720, 1116133.3.2963.peg, WP_001324361.1, ECMP0215528_RS21705, WP_001299673.1, 1116133.3.2024.peg, WP_000970134.1, WP_001297200.1, ECMP0215528_RS05395, ECMP0215528_RS00160, ECMP0215528_RS03325, ECMP0215528_RS00355, ECMP0215528_RS10165, 1116133.3.687_4.peg, WP_001193786.1, ECMP0215528_RS11375, 1116133.3.163.peg, ECMP0215528_RS00130, WP_000084573.1, WP_000224877.1, ECMP0215528_RS02655, 1116133.3.842.peg, ECMP0215528_RS22465, WP_001120810.1, ECMP0215528_RS09300, WP_000014036.1, ECMP0215528_RS09295

Subsystem: NAD metabolism